One subsystem of Gut microbiome atlas model msp_0924, a genome-scale metabolic model of Methanobrevibacter smithii 2 (metagenomic species pangenome msp_0924): 4 reactions.
The model file names no subsystems; reactions are grouped by the subsystem or pathway that their identifiers have in BiGG, VMH, KEGG or MetaCyc, so a group may be only a fragment of its pathway.

1. beta-D-Galactosyl-1,4-beta-D-glucosylceramide galactohydrolase, EC 3.2.1.23
   H2O + LacCer -> beta D-Galactose + Glucocerebroside  (cytosol)

2. Acylneuraminyl hydrolase, EC 3.2.1.18
   H2O + GM4 -> Neu5Ac + Cerebroside  (cytosol)

3. beta-D-Galactosyl-1,4-beta-D-glucosylceramide galactohydrolase, EC 3.2.1.23
   H2O + LacCer -> Galactose + Glucocerebroside  (cytosol)

4. Digalactosylceramide galactohydrolase, EC 3.2.1.22
   H2O + Digalactosylceramide -> Galactose + Cerebroside  (cytosol)

Subsystem: Sphingolipid metabolism